SRR9275315.asm1 (Gibbons-Lab/2021_microbiome_course_data): NAD Metabolism
Organism: an organism or community that the file does not name
5 reactions and 3 genes.
The model file names no subsystems; reactions are grouped by the subsystem or pathway that their identifiers have in BiGG, VMH, KEGG or MetaCyc, so a group may be only a fragment of its pathway.

1. Nicotinate-mononucleotide adenylyltransferase, EC 6.3.5.1
   ATP + Deamino-NAD+ + L-Glutamine + H2O → AMP + L-Glutamate + H+ + NAD+ + Diphosphate  (cytosol)
   Genes: k141_65_1

2. Nicotinamide ribonucleotide phosphohydrolase, EC 3.1.3.-, 3.1.3.5
   H2O + NMN → Phosphate + N Ribosylnicotinamide  (cytosol)
   Genes: k141_266_11

3. Purine nucleoside phosphorylase, EC 2.4.2.1
   Phosphate + N Ribosylnicotinamide ⇌ H+ + Nicotinamide + Alpha-D-Ribose 1-phosphate  (cytosol)
   Genes: k141_326_12

4. Nucleotide phosphatase, EC 2.4.2.1
   H+ + Nicotinate + Alpha-D-Ribose 1-phosphate → Nicotinate D-ribonucleoside + Phosphate  (cytosol)
   Genes: k141_326_12

5. 5'-nucleotidase, EC 3.1.3.-, 3.1.3.5
   H2O + Nicotinate D-ribonucleotide → Nicotinate D-ribonucleoside + Phosphate  (cytosol)
   Genes: k141_266_11

Genes: k141_65_1, k141_266_11, k141_326_12